Cysteine and methionine metabolism in an organism or community that the file does not name
Subsystem of metaCyc (sthiele/pyasp), a genome-scale metabolic model of an organism or community that the file does not name. It holds 10 reactions.
The model file names no subsystems; reactions are grouped by the subsystem or pathway that their identifiers have in BiGG, VMH, KEGG or MetaCyc, so a group may be only a fragment of its pathway.

- H+: H + S-glutathionyl-L-cysteine: C13H21N4O8S2 + NADPH: C21H26N7O17P3 <=> L-cysteine: C3H7NO2S + glutathione: C10H16N3O6S + NADP+: C21H25N7O17P3 in the CCO-CYTOSOL. NADPH:CoA-glutathione oxidoreductase, no gene assigned.
- O-acetyl-L-homoserine: C6H11NO4 + L-cysteine: C3H7NO2S <=> H+: H + L-cystathionine: C7H14N2O4S + acetate: C2H3O2 in the CCO-CYTOSOL. O-Acetyl-L-homoserine succinate-lyase (adding cysteine), no gene assigned.
- O-succinyl-L-homoserine: C8H12NO6 + hydrogen sulfide: H2S <=> H+: H + L-homocysteine: C4H9NO2S + succinate: C4H4O4 in the CCO-CYTOSOL. O-Succinyl-L-homoserine succinate-lyase (adding cysteine), no gene assigned.
- L-homocysteine: C4H9NO2S + S-adenosyl-L-methionine: C15H23N6O5S <=> H+: H + S-adenosyl-L-homocysteine: C14H20N6O5S + L-methionine: C5H11NO2S in the CCO-CYTOSOL. S-Adenosyl-L-methionine:L-homocysteine S-methyltransferase, no gene assigned.
- H2O: H2O + N-formyl-L-methionine: C6H10NO3S <=> L-methionine: C5H11NO2S + formate: CHO2 in the CCO-CYTOSOL. N-Formyl-L-methionine amidohydrolase, no gene assigned.
- 2 L-cysteine: C3H7NO2S + NAD+: C21H26N7O14P2 <=> H+: H + L-cystine: C6H12N2O4S2 + NADH: C21H27N7O14P2 in the CCO-CYTOSOL. NADH:L-cystine oxidoreductase, no gene assigned.
- L-cystine: C6H12N2O4S2 + H2O: H2O <=> thiocysteine: C3H7NO2S2 + ammonium: H4N + pyruvate: C3H3O3 in the CCO-CYTOSOL. L-Cystine Lysteine-lyase (deaminating), no gene assigned.
- H2O: H2O + D-cysteine: C3H7NO2S <=> ammonia: H3N + pyruvate: C3H3O3 + hydrogen sulfide: H2S + H+: H in the CCO-CYTOSOL. D-Cysteine sulfide-lyase (deaminating), no gene assigned.
- 2 H+: H + ammonia: H3N + 2-oxobutanoate: C4H5O3 + succinate: C4H4O4 <=> O-succinyl-L-homoserine: C8H12NO6 + H2O: H2O in the CCO-CYTOSOL. O-Succinyl-L-homoserine succinate-lyase (adding cysteine), no gene assigned.
- H+: H + sulfite: O3S + L-cysteine: C3H7NO2S <=> hydrogen sulfide: H2S + L-cysteate: C3H6NO5S in the CCO-CYTOSOL. L-Cysteine hydrogen-sulfide-lyase (adding sulfite), no gene assigned.